Phenylalanine metabolism in Saccharomyces cerevisiae S288C
Subsystem of The Consensus Genome-Scale Metabolic Model of Yeast (hongzhonglu/digital_cell_course), a genome-scale metabolic model of Saccharomyces cerevisiae S288C. It holds 9 reactions and 13 genes.

reaction | equation | compartment | EC | gene rule | PMID
r_0170: aldehyde dehydrogenase (2-phenylethanol, NAD) | H+ + NADH + phenylacetaldehyde -> 2-phenylethanol + NAD | mitochondrion | 1.1.1.1 | ADH4 or ADH3 | 12499363
r_0854: phenylpyruvate decarboxylase | H+ + keto-phenylpyruvate -> CO2 + phenylacetaldehyde | cytoplasm | 4.1.1.43 | ARO10 | 12902239
r_0169: aldehyde dehydrogenase (2-phenylethanol, NAD) | H+ + NADH + phenylacetaldehyde -> 2-phenylethanol + NAD | cytoplasm | 1.1.1.-, 1.1.1.1, 1.1.1.284 | ADH5 or SFA1 or ADH1 | 12702265
r_0171: aldehyde dehydrogenase (2-phenylethanol, NADP) | H+ + NADPH + phenylacetaldehyde -> 2-phenylethanol + NADP(+) | cytoplasm | 1.1.1.2 | ADH7 or ADH6 | 11742541, 12423374
r_0185: aldehyde dehydrogenase (phenylacetaldehyde, NAD) | H2O + NAD + phenylacetaldehyde -> 2 H+ + NADH + phenylacetic acid | cytoplasm | 1.2.1.3 | ALD3 or ALD2 | 8801420
r_4227: 2-phenylacetamide amidohydrolase | H2O + 2-Phenylacetamide <-> ammonium + phenylacetic acid | cytoplasm | 3.5.1.4 | AMD2 | -
r_4568: R06790 | H+ + phenylacetic acid -> 4-hydroxyphenyl acetate | cytoplasm | - | - | -
r_4340: D-amino-acid N-acetyltransferase HPA3 (DNT) (EC 2.3.1.36) (EC 2.3.1.48) (Histone and other protein acetyltransferase 3) | acetyl-CoA + [protein]-L-lysine <-> CoA + H+ + [protein]-N(6)-acetyl-L-lysine | cytoplasm | 2.3.1.36, 2.3.1.48 | HPA3 | -
r_4751: D-phenylalanine N-acetyltransferase | acetyl-CoA + D-phenylalanine -> CoA + N-acetyl-D-phenylalanine | cytoplasm | 2.3.1.36 | HPA3 or HPA2 | -